One subsystem of CA1 (SystemsBioinformatics/pub-data), a genome-scale metabolic model of an organism or community that the file does not name: 17 reactions and 9 genes.
The model file names no subsystems; reactions are grouped by the subsystem or pathway that their identifiers have in BiGG, VMH, KEGG or MetaCyc, so a group may be only a fragment of its pathway.

reaction | equation | compartment | EC | gene rule | PMID
Lysine oxygenase | O2 + L-Lysine → H2O + H+ + CO2 + 5-Aminopentanamide | cytosol | 1.13.12.2 | - | -
APENTAMAH | H2O + 5-Aminopentanamide → 5-Aminopentanoate + Ammonia | cytosol | 3.5.1.30 | - | -
5-aminopentanoate:2-oxoglutarate aminotransferase | 2-Oxoglutarate + 5-Aminopentanoate ⇌ L-Glutamate + 5-Oxopentanoate | cytosol | 2.6.1.48 | - | -
2 aminoadipate transaminase | L-Glutamate + 2 Oxoadipate ⇌ 2-Oxoglutarate + L 2 Aminoadipate | cytosol | 2.6.1.39 | - | -
D Lysine2 oxoglutarate aminotransferase | 2-Oxoglutarate + D-Lysine ⇌ D-Glutamate + 6-Amino-2-oxohexanoate | cytosol | - | BP2858 | -
PPD2CSPp spontaneous cyclization reaction | 6-Amino-2-oxohexanoate ⇌ H2O + Delta1-Piperideine-2-carboxylate | cytosol | - | - | -
L PipecolateNADP 2 oxidoreductase | H+ + NADPH + Delta1-Piperideine-2-carboxylate → NADP+ + L-Pipecolate | cytosol | 1.5.1.21 | BP2521 | -
L Pipecolateoxygen 1 6 oxidoreductase | O2 + L-Pipecolate → Hydrogen peroxide + H+ + 2,3,4,5-Tetrahydropyridine-2-carboxylate | cytosol | 1.5.3.7 | BP0543 | -
AAPSAS | H2O + H+ + 2,3,4,5-Tetrahydropyridine-2-carboxylate ⇌ L 2 Aminoadipate 6 semialdehyde | cytosol | 1.2.1.31, 1.4.1.18 | - | -
L-aminoadipate-semialdehyde dehydrogenase (NADH) | H2O + NAD+ + L 2 Aminoadipate 6 semialdehyde → 2 H+ + NADH + L 2 Aminoadipate | cytosol | 1.2.1.31 | - | -
D Lysinepyruvate aminotransferase | Pyruvate + D-Lysine ⇌ D-Alanine + 6-Amino-2-oxohexanoate | cytosol | - | BP2858 | -
Glutarate-semialdehyde:NAD+ oxidoreductase | H2O + NAD+ + 5-Oxopentanoate → 2 H+ + NADH + Glutarate | cytosol | 1.2.1.20 | BP1976 or BP2757 | -
Glutaryl-CoA synthetase | ATP + CoA + Glutarate → ADP + Phosphate + Glutaryl-CoA | cytosol | 6.2.1.6 | BP0661 | -
Glutaryl-CoA dehydrogenase (citosol) | H+ + FAD + Glutaryl-CoA → CO2 + FADH2 + Crotonoyl-CoA | cytosol | 1.3.99.7 | BP1537 | -
Lysine racemase | L-Lysine ⇌ D-Lysine | cytosol | 5.1.1.9 | - | -
2 Oxoadipatelipoamde 2 oxidoreductase decarboxylating and acceptor succinylating | H+ + 2 Oxoadipate + Lipoamide → CO2 + S-Glutaryldihydrolipoamide | cytosol | 1.2.4.2 | BP1125 | -
Glutaryl CoAdihydrolipoamide S succinyltransferase | CoA + S-Glutaryldihydrolipoamide → Dihydrolipoamide + Glutaryl-CoA | cytosol | 2.3.1.61 | BP1124 | -

Subsystem: Lysine metabolism